Glycerolipid metabolism in Xanthomonas oryzae pv. oryzae (strain MAFF 311018)
Subsystem of Path2Models BMID000000141313, a genome-scale metabolic model of Xanthomonas oryzae pv. oryzae (strain MAFF 311018). It holds 6 reactions and 10 genes.
The model assigns no subsystems; reactions are grouped by the KEGG pathway of their KEGG reaction, so a group may be only a fragment of its pathway. Arrows are two-way because the pipeline did not curate directions.

reaction | equation | compartment | EC | gene rule | PMID
MNXR2756_i: ATP:(R)-glycerate 3-phosphotransferase | H(+) + 3-phospho-D-glycerate + ADP <=> D-glycerate + ATP | intracellular | 2.7.1.31 | XOO_4357 or MetaCyc_GIX9_4416_MONOMER | -
MNXR2740_i: D-Glyceraldehyde:NAD+ oxidoreductase | H2O + D-glyceraldehyde + NAD(+) <=> 2 H(+) + NADH(2-) + D-glycerate | intracellular | 1.2.1.3 | XOO_2105 or XOO_3521 | -
MNXR7806_i: acyl-CoA:1-acyl-sn-glycerol-3-phosphate 2-O-acyltransferase | a 1,2-diacylglycerol-3-phosphate + CoA <=> 1-acyl-sn-glycerol 3-phosphate + acyl-CoA | intracellular | 2.3.1.51 | XOO_4068 or XOO_4236 | -
MNXR6027_i: acyl-CoA:sn-glycerol-3-phosphate 1-O-acyltransferase | CoA + 1-acyl-sn-glycerol 3-phosphate <=> acyl-CoA + sn-glycerol 3-phosphate(2-) | intracellular | 2.3.1.15 | XOO_0232 or MetaCyc_GIX9_232_MONOMER | -
MNXR1417_i: ATP:1,2-diacylglycerol 3-phosphotransferase | H(+) + a 1,2-diacylglycerol-3-phosphate + ADP <=> ATP + 1,2-diacyl-sn-glycerol | intracellular | 2.7.1.107 | XOO_3548 or MetaCyc_GIX9_3605_MONOMER | -
MNXR4097_i: 1,2-diacyl-sn-glycerol 3-phosphate phosphohydrolase | 1,2-diacyl-sn-glycerol + phosphate <=> a 1,2-diacylglycerol-3-phosphate + H2O | intracellular | 3.1.3.4, 3.1.3.81 | XOO_3548 | -